One subsystem of 2702.332 (emmamglass/bacterialvaginosis_interactions), a genome-scale metabolic model of Gardnerella vaginalis: 6 reactions and 5 genes.
The model file names no subsystems; reactions are grouped by the subsystem or pathway that their identifiers have in BiGG, VMH, KEGG or MetaCyc, so a group may be only a fragment of its pathway.
Identifiers like atm:ANT_25940 are KEGG genes, often of other species, which seem to stand in for this genome's matching genes.

1. 5-fluorouridine:phosphate alpha-D-ribosyltransferase, EC 2.4.2.3
   Ribose 1-phosphate + 5-FU -> 5-Fluorouridine + Phosphate  (cytosol)
   Genes: atm:ANT_25940

2. 6-Methylthiopurine 5'-Monophosphate Ribonucleotide:Diphosphate Phospho-D-Ribosyltransferase, EC 2.4.2.8
   6-Methylmercaptopurine + PRPP <-> 6-Methylthioinosine-5'-monophosphate + PPi + H+  (cytosol)
   Genes: gva:HMPREF0424_1133

3. 6-Thioinosine 5'-Monophosphate:Diphosphate Phospho-D-Ribosyltransferase, EC 2.4.2.8
   Mercaptopurine + PRPP <-> 6-Thioinosine 5'-monophosphate + PPi + H+  (cytosol)
   Genes: gva:HMPREF0424_1133

4. 6-thioinosine 5'-monophosphate:NAD+ oxidoreductase, EC 1.1.1.205
   6-Thioinosine 5'-monophosphate + H2O + NAD <-> 6-Thioxanthine 5'-monophosphate + NADH + H+  (cytosol)
   Genes: gva:HMPREF0424_1082 or gva:HMPREF0424_0814

5. 6-Thioxanthine 5'-Monophosphate:L-Glutamine Amido-Ligase (Amp-Forming), EC 6.3.5.2
   H2O + ATP + L-Glutamine + 6-Thioxanthine 5'-monophosphate <-> 6-Thioguanosine monophosphate + PPi + AMP + L-Glutamate + 3 H+  (cytosol)
   Genes: gva:HMPREF0424_0626

6. 6-Thioguanosine Monophosphate:Diphosphate Phospho-D-Ribosyltransferase, EC 2.4.2.8
   Thioguanine + PRPP <-> 6-Thioguanosine monophosphate + PPi + H+  (cytosol)
   Genes: gva:HMPREF0424_1133

Subsystem: Drug metabolism - other enzymes